1496.5999.PATRIC.KEGGprot.bhi (csbl/cdifficile_diet_interactions): Chlorocyclohexane and chlorobenzene degradation
Organism: an organism or community that the file does not name
7 reactions and 4 genes.
The model file names no subsystems; reactions are grouped by the subsystem or pathway that their identifiers have in BiGG, VMH, KEGG or MetaCyc, so a group may be only a fragment of its pathway.
The model names genes by KEGG entries, such as pla:Plav_2252. These are probably homologs, not this organism's own genes.

- trans-4-Carboxymethylenebut-2-en-4-olide + H2O <-> Maleylacetate + H+ in the cytosol. 4-carboxymethylenebut-2-en-4-olide lactonohydrolase (EC 3.1.1.45), encoded by pla:Plav_2252 or mgy:MGMSRv2__3679.
- 4-Carboxymethylenebut-2-en-4-olide + H2O <-> H+ + Maleylacetate in the cytosol. 4-Carboxymethylenebut-2-en-4-olide lactonohydrolase (EC 3.1.1.45), encoded by pla:Plav_2252 or mgy:MGMSRv2__3679.
- 2,5-Dichloro-carboxymethylenebut-2-en-4-olide + H2O -> 2,5-Dichloro-4-oxohex-2-enedioate + H+ in the cytosol. 4-carboxymethylenebut-2-en-4-olide lactonohydrolase (EC 3.1.1.45), encoded by pla:Plav_2252 or mgy:MGMSRv2__3679.
- 2,3,5-Trichlorodienelactone + H2O -> 2,3,5-Trichloromaleylacetate + H+ in the cytosol. 2,3,5-trichlorodienelactone lactonohydrolase (EC 3.1.1.45), encoded by pla:Plav_2252 or mgy:MGMSRv2__3679.
- H2O + Chloroacetic acid <-> Cl- + H+ + Glycolate in the cytosol. Chloroacetic acid halidohydrolase (EC 3.8.1.2, 3.8.1.3), encoded by cdf:CD630_17350.
- 3-Chloro-cis,cis-muconate + H+ <-> Protoanemonin + CO2 + Cl- in the cytosol. rxn03691 (EC 5.5.1.1), encoded by bkw:BkAM31D_16425.
- Protoanemonin + H2O <-> cis-Acetylacrylate + H+ in the cytosol. Protoanemonin lactonohydrolase (EC 3.1.1.45), encoded by pla:Plav_2252 or mgy:MGMSRv2__3679.